A KEGG organism pathway
Organism: Arthrobacter sp. FB24 (Prokaryotes > Bacteria > Actinomycetota > Arthrobacter)
Derived from the reference map by orthology, which does not show that the pathway is active here.

Genes:
  Arth_R0028: tRNA-Met [K14230]
  Arth_R0053: tRNA-Met [K14230]
  Arth_R0054: tRNA-Met [K14230]
  Arth_R0057: tRNA-Met [K14230]
  Arth_3808: chaperone protein DnaK [K04043]
  Arth_0779: chaperonin GroEL [K04077; EC 5.6.1.7]
  Arth_2886: chaperonin GroEL [K04077; EC 5.6.1.7]

The pathway described above: Integrated stress response (ISR) signaling pathway - Arthrobacter sp. FB24
KEGG pathway art04156
Class: Cellular Processes > Cell growth and death
